adenine salvage in an organism or community that the file does not name
Subsystem of ecoli_k12_genome (kshitijtandon/fisabio-gapseq-workshop), a genome-scale metabolic model of an organism or community that the file does not name. It holds 10 reactions and 4 genes.

1. Adenine aminohydrolase, EC 3.5.4.2
   H2O + H+ + Adenine → NH3 + HYXN  (cytosol)
   Genes: NP_418121.1

2. IMP:diphosphate phospho-D-ribosyltransferase, EC 2.4.2.8
   PRPP + HYXN → PPi + H+ + IMP  (cytosol)
   Genes: NP_414667.4

3. AMP:diphosphate phospho-D-ribosyltransferase, EC 2.4.2.7
   Adenine + PRPP → PPi + H+ + AMP  (cytosol)
   Genes: NP_414667.4 or NP_415002.1

4. GMP:diphosphate 5-phospho-alpha-D-ribosyltransferase, EC 2.4.2.22
   PRPP + Guanine → PPi + H+ + GMP  (cytosol)
   Genes: NP_414667.4 or NP_414773.1 or NP_415002.1

5. XMP:pyrophosphate phosphoribosyltransferase, EC 2.4.2.22
   PRPP + XAN → PPi + H+ + XMP  (cytosol)
   Genes: NP_414667.4 or NP_414773.1

6. 1-(5'-Phosphoribosyl)-5-amino-4-imidazolecarboxamide:pyrophosphate phosphoribosyltransferase, EC 2.4.2.7
   PRPP + 5-Amino-4-imidazolecarboxyamide → PPi + H+ + AICAR  (cytosol)
   Genes: NP_415002.1

7. adenine phosphoribosyltransferase, EC 2.4.2.7
   PPi + H+ + AICAR ⇌ PRPP + C04051  (cytosol)
   Genes: NP_415002.1

8. 6-thioinosine 5'-monophosphate:diphosphate phospho-D-ribosyltransferase, EC 2.4.2.8
   PRPP + Mercaptopurine ⇌ PPi + 6-Thioinosine 5'-monophosphate  (cytosol)
   Genes: NP_414667.4

9. 6-methylthiopurine 5'-monophosphate ribonucleotide:diphosphate phospho-D-ribosyltransferase, EC 2.4.2.8
   PRPP + 6-Methylmercaptopurine → PPi + 6-Methylthioinosine-5'-monophosphate  (cytosol)
   Genes: NP_414667.4

10. 6-thioguanosine monophosphate:diphosphate phospho-D-ribosyltransferase, EC 2.4.2.8
   PRPP + Thioguanine ⇌ PPi + 6-Thioguanosine monophosphate  (cytosol)
   Genes: NP_414667.4

Genes: NP_414667.4, NP_415002.1, NP_414773.1, NP_418121.1